A KEGG organism pathway
Organism: Haemophilus influenzae Hi375 (Prokaryotes > Bacteria > other Gammaproteobacteria > Haemophilus)
The steps and any description are KEGG's general ones. This genome's genes are matched to them by orthology.

Reaction sequence 1:
1) Nitrate => Nitrite. Nitrite + Acceptor + H2O <=> Nitrate + Reduced acceptor (R00798, EC 1.7.99.-). Catalysed by nitrate reductase (cytochrome): NF38_03660; nitrate reductase (cytochrome), electron transfer subunit: NF38_03645. Alternatively: 2 Ferrocytochrome + Nitrate <=> 2 Ferricytochrome + Nitrite + H2O (R03071, EC 1.9.6.1). Catalysed by nitrate reductase (cytochrome): NF38_03660.
2) Nitrite => Ammonia. Ammonia + 2 H2O + 6 Ferricytochrome c <=> Nitrite + 6 Ferrocytochrome c + 6 H+ (R05712, EC 1.7.2.2). Catalysed by nitrite reductase (cytochrome c-552): nrfA (NF38_08765).

Further reactions:
Carbamoyl phosphate => Carbamate. ATP + Carbamate <=> ADP + Carbamoyl phosphate (R01395, EC 2.7.2.2). Catalysed by carbamate kinase: NF38_02125.
Ammonia => L-Glutamine. ATP + L-Glutamate + Ammonia <=> ADP + Orthophosphate + L-Glutamine (R00253, EC 6.3.1.2). Catalysed by glutamine synthetase: glnA (NF38_00610).
L-Glutamate <=> Ammonia. L-Glutamate + NADP+ + H2O <=> 2-Oxoglutarate + Ammonia + NADPH + H+ (R00248, EC 1.4.1.4). Catalysed by glutamate dehydrogenase (NADP+): NF38_04480.
CO2 => HCO3-. HCO3- + H+ <=> CO2 + H2O (R10092, EC 4.2.1.1). Catalysed by carbonic anhydrase: NF38_07420.

Name of this pathway: Nitrogen metabolism - Haemophilus influenzae Hi375
KEGG pathway hih00910
Class: Metabolism > Energy metabolism
